# Cardiolipin Biosynthesis CL(14:0/16:0/18:0/16:1(9Z)) (SMP0199745, PW201438)

Organism: Homo sapiens
Category: Metabolic

## Summary
Cardiolipin (CL) is an important component of the inner mitochondrial membrane where it constitutes about 20% of the total lipid composition. It is essential for the optimal function of numerous enzymes that are involved in mitochondrial energy metabolism (Wikipedia). Cardiolipin biosynthesis occurs mainly in the mitochondria, but there also exists an alternative synthesis route for CDP-diacylglycerol that takes place in the endoplasmic reticulum. This second route may supplement this pathway. All membrane-localized enzymes are coloured dark green in the image. First, dihydroxyacetone phosphate (or glycerone phosphate) from glycolysis is used by the cytosolic enzyme glycerol-3-phosphate dehydrogenase [NAD(+)] to synthesize sn-glycerol 3-phosphate. Second, the mitochondrial outer membrane enzyme glycerol-3-phosphate acyltransferase esterifies an acyl-group to the sn-1 position of sn-glycerol 3-phosphate to form 1-acyl-sn-glycerol 3-phosphate (lysophosphatidic acid or LPA). Third, the enzyme 1-acyl-sn-glycerol-3-phosphate acyltransferase converts LPA into phosphatidic acid (PA or 1,2-diacyl-sn-glycerol 3-phosphate) by esterifying an acyl-group to the sn-2 position of the glycerol backbone. PA is then transferred to the inner mitochondrial membrane to continue cardiolipin synthesis. Fourth, magnesium-dependent phosphatidate cytidylyltransferase catalyzes the conversion of PA into CDP-diacylglycerol. Fifth, CDP-diacylglycerol--glycerol-3-phosphate 3-phosphatidyltransferase synthesizes phosphatidylglycerophosphate (PGP). Sixth, phosphatidylglycerophosphatase and protein-tyrosine phosphatase dephosphorylates PGP to form phosphatidylglycerol (PG). Last, cardiolipin synthase catalyzes the synthesis of cardiolipin by transferring a phosphatidyl group from a second CDP-diacylglycerol to PG. It requires a divalent metal cation cofactor.

## Reactions among these elements
1. Dihydroxyacetone phosphate + NADH => Glycerol 3-phosphate + NAD; catalyst: Glycerol-3-phosphate dehydrogenase [NAD(+)], cytoplasmic (GPD1)
2. CDP-DG(14:0/16:0) + Glycerol 3-phosphate => PGP(14:0/16:0) + Cytidine monophosphate; catalyst: CDP-diacylglycerol--glycerol-3-phosphate 3-phosphatidyltransferase, mitochondrial
3. Tetradecanoyl-CoA  + Glycerol 3-phosphate => Coenzyme A + LysoPA(14:0/0:0); catalyst: Glycerol-3-phosphate acyltransferase (GPAM), glycerol-3-phosphate acyltransferase

## Proteins
Glycerol-3-phosphate dehydrogenase [NAD(+)], cytoplasmic (GPD1, P21695); 1-Acyl-sn-glycerol-3-phosphate acyltransferase epsilon (AGPAT5, Q9NUQ2); Phosphatidate cytidylyltransferase 2 (CDS2, O95674); CDP-diacylglycerol--glycerol-3-phosphate 3-phosphatidyltransferase, mitochondrial (PGS1, Q32NB8); Phosphatidylglycerophosphatase and protein-tyrosine phosphatase 1 (PTPMT1, Q8WUK0); Cardiolipin synthase (CRLS1, Q9UJA2); Glycerol-3-phosphate acyltransferase

## Genes in the diagram
GPAM

## Metabolites
CDP-DG(14:0/16:0); CDP-DG(18:0/16:1(9Z)); Coenzyme A; Cytidine monophosphate; Cytidine triphosphate; Dihydroxyacetone phosphate; Glycerol 3-phosphate; Hydrogen Ion; LysoPA(14:0/0:0); NAD; NADH; PA(14:0/16:0); PG(16:0/16:0); PGP(14:0/16:0); Phosphate; Pyrophosphate; Tetradecanoyl-CoA ; Water

## References
PMID 16678169, PMID 21173190, PMID 22409430, PMID 18238778, PMID 24549054, PMID 7772607, PMID 14702039, PMID 17974005